Penicillin and cephalosporin biosynthesis in Staphylococcus haemolyticus (strain JCSC1435)
Subsystem of Path2Models BMID000000140587, a genome-scale metabolic model of Staphylococcus haemolyticus (strain JCSC1435). It holds 1 reaction and 1 gene.
The model assigns no subsystems; reactions are grouped by the KEGG pathway of their KEGG reaction, so a group may be only a fragment of its pathway. Arrows are two-way because the pipeline did not curate directions.

reaction | equation | compartment | EC | gene rule | PMID
MNXR60099_i: Penicillin hydrolase | H2O + penicillin <-> penicilloic acid | intracellular | 3.5.2.6 | SH1764 | -